N-Glycan biosynthesis in Acetobacter pasteurianus IFO 3283-12
Subsystem of Path2Models BMID000000141264, a genome-scale metabolic model of Acetobacter pasteurianus IFO 3283-12. It holds 1 reaction and 2 genes.
The model assigns no subsystems; reactions are grouped by the KEGG pathway of their KEGG reaction, so a group may be only a fragment of its pathway. Arrows are two-way because the pipeline did not curate directions.

- H(+) + GDP-alpha-D-mannose + Dolichyl phosphate <=> Dolichyl phosphate D-mannose + GDP(2-) in the intracellular. GDPmannose:dolichyl-phosphate O-beta-D-mannosyltransferase (EC 2.4.1.83), encoded by APA12_16880 or APA12_24580.

Genes: APA12_16880, APA12_24580